One subsystem of Path2Models BMID000000141389, a genome-scale metabolic model of Desulfurispirillum indicum (strain ATCC BAA-1389 / S5): 39 reactions and 46 genes.
The model assigns no subsystems; reactions are grouped by the KEGG pathway of their KEGG reaction, so a group may be only a fragment of its pathway. Arrows are two-way because the pipeline did not curate directions.

1. GDP-mannose 4,6-hydro-lyase (GDP-4-dehydro-6-deoxy-D-mannose-forming), EC 4.2.1.47
   H2O + GDP-4-dehydro-6-deoxy-alpha-D-mannose(2-) <=> GDP-alpha-D-mannose  (intracellular)
   Genes: Selin_0210 or MetaCyc_GHGZ_215_MONOMER
   KEGG R00888

2. GTP:alpha-D-mannose-1-phosphate guanylyltransferase, EC 2.7.7.13
   H(+) + GTP + alpha-D-mannose 1-phosphate(2-) <=> diphosphate(3-) + GDP-alpha-D-mannose  (intracellular)
   Genes: Selin_0187 or Selin_2467 or MetaCyc_GHGZ_213_MONOMER or MetaCyc_GHGZ_2516_MONOMER
   KEGG R00885

3. GDP:D-mannose-1-phosphate guanylyltransferase, EC 2.7.7.22
   H(+) + GDP-alpha-D-mannose + phosphate <=> H(+) + GDP(2-) + alpha-D-mannose 1-phosphate(2-)  (intracellular)
   Genes: Selin_0187 or Selin_2467
   KEGG R00883

4. D-mannose 6-phosphate 1,6-phosphomutase, EC 5.4.2.8
   alpha-D-mannose 1-phosphate(2-) <=> D-mannopyranose 6-phosphate(2-)  (intracellular)
   Genes: Selin_0187 or Selin_0221 or Selin_2216 or MetaCyc_GHGZ_2264_MONOMER
   KEGG R01818

5. Protein-N(pai)-phosphohistidine:sugar N(pai)-phosphotransferase, EC 2.7.1.69
   2 H(+) + D-mannopyranose 6-phosphate(2-) + Protein histidine <=> D-mannopyranose + Protein N(pi)-phospho-L-histidine  (intracellular)
   Genes: Selin_1893 or Selin_1894 or Selin_1895 or Selin_1896
   KEGG R02630

6. ATP:D-mannose 6-phosphotransferase, EC 2.7.1.1, 2.7.1.7
   H(+) + D-mannopyranose 6-phosphate(2-) + ADP <=> D-mannopyranose + ATP  (intracellular)
   Genes: Selin_1893 or Selin_1894 or Selin_1895 or Selin_1896
   KEGG R01326

7. D-mannose-6-phosphate aldose-ketose-isomerase, EC 5.3.1.8
   beta-D-fructofuranose 6-phosphate(2-) <=> D-mannopyranose 6-phosphate(2-)  (intracellular)
   Genes: MetaCyc_GHGZ_2516_MONOMER
   KEGG R00772, R01819

8. UTP:alpha-D-glucose-1-phosphate uridylyltransferase, EC 2.7.7.9
   H(+) + diphosphate(3-) + UDP-D-glucose(2-) <=> H(+) + UTP (3-) + alpha-D-glucose 1-phosphate(2-)  (intracellular)
   Genes: Selin_0240 or MetaCyc_GHGZ_245_MONOMER
   KEGG R00289

9. alpha-D-Glucose 1-phosphate 1,6-phosphomutase, EC 5.4.2.10, 5.4.2.2, 5.4.2.5, 5.4.2.6, 5.4.2.8
   alpha-D-glucose 6-phosphate(2-) <=> alpha-D-glucose 1-phosphate(2-)  (intracellular)
   Genes: Selin_2216 or MetaCyc_GHGZ_226_MONOMER or MetaCyc_GHGZ_1562_MONOMER or MetaCyc_GHGZ_2264_MONOMER
   KEGG R00959

10. UDP-glucose:alpha-D-galactose-1-phosphate uridylyltransferase, EC 2.7.7.12
   alpha-D-galactose 1-phosphate(2-) + UDP-D-glucose(2-) <=> alpha-D-glucose 1-phosphate(2-) + UDP-alpha-D-galactose  (intracellular)
   Genes: Selin_1971 or MetaCyc_GHGZ_2014_MONOMER
   KEGG R00955

11. UDP-glucose 4-epimerase, EC 5.1.3.2
   UDP-D-glucose(2-) <=> UDP-alpha-D-galactose  (intracellular)
   Genes: Selin_2274
   KEGG R00291

12. UTP:alpha-D-galactose-1-phosphate uridylyltransferase, EC 2.7.7.10
   H(+) + diphosphate(3-) + UDP-alpha-D-galactose <=> H(+) + UTP (3-) + alpha-D-galactose 1-phosphate(2-)  (intracellular)
   Genes: Selin_1971
   KEGG R00502

13. UTP:N-acetyl-alpha-D-glucosamine-1-phosphate uridylyltransferase, EC 2.7.7.23
   H(+) + diphosphate(3-) + UDP-N-acetyl-alpha-D-glucosamine(2-) <=> H(+) + UTP (3-) + N-acetyl-alpha-D-glucosamine 1-phosphate(2-)  (intracellular)
   Genes: Selin_0717 or MetaCyc_GHGZ_732_MONOMER
   KEGG R00416

14. Acetyl-CoA:D-glucosamine-1-phosphate N-acetyltransferase, EC 2.3.1.157
   H(+) + CoA + N-acetyl-alpha-D-glucosamine 1-phosphate(2-) <=> acetyl-CoA(4-) + alpha-D-glucosamine 1-phosphate(1-)  (intracellular)
   Genes: Selin_0717 or MetaCyc_GHGZ_732_MONOMER
   KEGG R05332

15. acetyl-CoA:UDP-4-amino-4,6-dideoxy-N-acetyl-beta-L-altrosamine 4-N-acetyltransferase, EC 2.3.1.202
   H(+) + CoA + UDP-2,4-diacetamido-2,4,6-trideoxy-beta-L-altrose <=> acetyl-CoA(4-) + UDP-4-amino-4,6-dideoxy-N-acetyl-beta-L-altrosamine  (intracellular)
   KEGG R09842

16. UDP-4-amino-4,6-dideoxy-N-acetyl-beta-L-altrosamine:2-oxoglutarate aminotransferase, EC 2.6.1.92
   2-oxoglutarate + UDP-4-amino-4,6-dideoxy-N-acetyl-beta-L-altrosamine <=> UDP-2-acetamido-2,6-dideoxy-beta-L-arabino-hex-4-ulose + L-glutamate  (intracellular)
   Genes: MetaCyc_GHGZ_1309_MONOMER
   KEGG R09825

17. UDP-N-acetylglucosamine hydro-lyase (inverting; UDP-2-acetamido-2,6-dideoxy-beta-L-arabino-hexos-4-ulose-forming), EC 4.2.1.115
   UDP-N-acetyl-alpha-D-glucosamine(2-) <=> UDP-2-acetamido-2,6-dideoxy-beta-L-arabino-hex-4-ulose + H2O  (intracellular)
   Genes: Selin_0876 or MetaCyc_GHGZ_893_MONOMER
   KEGG R09697

18. L-glutamine:D-fructose-6-phosphate isomerase (deaminating), EC 2.6.1.16
   L-glutamine zwitterion + beta-D-fructofuranose 6-phosphate(2-) <=> 2-ammonio-2-deoxy-D-glucopyranose 6-phosphate(1-) + L-glutamate  (intracellular)
   Genes: Selin_0774 or Selin_1747 or MetaCyc_GHGZ_791_MONOMER
   KEGG R00768

19. D-Glucosamine 1-phosphate 1,6-phosphomutase, EC 5.4.2.10, 5.4.2.2
   alpha-D-glucosamine 1-phosphate(1-) <=> 2-ammonio-2-deoxy-D-glucopyranose 6-phosphate(1-)  (intracellular)
   Genes: Selin_2328 or MetaCyc_GHGZ_2376_MONOMER
   KEGG R02060

20. D-glucosamine-6-phosphate aminohydrolase (ketol isomerizing), EC 3.5.99.6
   H2O + 2-ammonio-2-deoxy-D-glucopyranose 6-phosphate(1-) <=> NH4(+) + beta-D-fructofuranose 6-phosphate(2-)  (intracellular)
   Genes: Selin_1747 or Selin_0774
   KEGG R00765

21. alpha-D-Glucose 6-phosphate ketol-isomerase, EC 5.3.1.9
   beta-D-fructofuranose 6-phosphate(2-) <=> alpha-D-glucose 6-phosphate(2-)  (intracellular)
   Genes: Selin_1312
   KEGG R02740

22. ATP:alpha-D-glucose 6-phosphotransferase, EC 2.7.1.1, 2.7.1.2
   H(+) + alpha-D-glucose 6-phosphate(2-) + ADP <=> ATP + alpha-D-glucose  (intracellular)
   Genes: Selin_0420
   KEGG R01786

23. Polyphosphate:D-glucose 6-phosphotransferase, EC 2.7.1.63
   an oligophosphate + alpha-D-glucose <=> an oligophosphate + alpha-D-glucose 6-phosphate(2-)  (intracellular)
   Genes: Selin_0420
   KEGG R02189

24. ATP:D-fructose 6-phosphotransferase, EC 2.7.1.1, 2.7.1.4
   H(+) + ADP + beta-D-fructofuranose 6-phosphate(2-) <=> beta-D-fructofuranose + ATP  (intracellular)
   Genes: Selin_2401
   KEGG R00760, R00867

25. UDP-2-acetamido-3-amino-2,3-dideoxy-alpha-D-glucuronate:2-oxoglutarate aminotransferase, EC 2.6.1.-, 2.6.1.98
   2-oxoglutarate + UDP-2-acetamido-3-amino-2,3-dideoxy-alpha-D-glucuronate <=> UDP-2-acetamido-2-deoxy-alpha-D-ribo-hex-3-uluronate + L-glutamate  (intracellular)
   Genes: Selin_0715
   KEGG R10141

26. CTP:N-acetylneuraminate cytidylyltransferase, EC 2.7.7.43
   H(+) + diphosphate(3-) + CMP-N-acetyl-beta-neuraminate <=> N-acetylneuraminate + CTP(3-)  (intracellular)
   Genes: Selin_0875
   KEGG R01117

27. phosphoenolpyruvate:N-acetyl-D-mannosamine C-(1-carboxyvinyl)transferase (phosphate-hydrolysing, 2-carboxy-2-oxoethyl-forming), EC 2.5.1.56, 4.1.3.19
   H2O + N-acetyl-alpha-D-mannosamine + phosphoenolpyruvate <=> N-acetylneuraminate + phosphate  (intracellular)
   Genes: Selin_0869
   KEGG R01804

28. CTP:N-glycoloylneuraminate cytidylyltransferase, EC 2.7.7.43
   H(+) + diphosphate(3-) + CMP-N-glycoloyl-beta-neuraminate(2-) <=> N-glycoloylneuraminate + CTP(3-)  (intracellular)
   Genes: Selin_0875
   KEGG R04215

29. CTP:pseudaminate cytidylyltransferase, EC 2.7.7.81, 2.7.7.-
   H(+) + diphosphate(3-) + CMP-pseudaminate <=> pseudaminate + CTP(3-)  (intracellular)
   KEGG R09843

30. phosphoenolpyruvate:2,4-bis(acetylamino)-2,4,6-trideoxy-beta-L-altropyranose transferase (phosphate-hydrolysing, 2,7-acetylamino-transfering, 2-carboxy-2-oxoethyl-forming), EC 2.5.1.97
   H2O + 2,4-diacetamido-2,4,6-trideoxy-beta-L-altrose + phosphoenolpyruvate <=> pseudaminate + phosphate  (intracellular)
   Genes: MetaCyc_GHGZ_886_MONOMER
   KEGG R09841

31. UDP-glucuronate 4-epimerase, EC 5.1.3.6
   UDP-alpha-D-galacturonate <=> UDP-alpha-D-glucuronate(3-)  (intracellular)
   Genes: Selin_2201
   KEGG R01385

32. UDP-glucose:NAD+ 6-oxidoreductase, EC 1.1.1.22
   H2O + UDP-D-glucose(2-) + 2 NAD(+) <=> 3 H(+) + 2 NADH(2-) + UDP-alpha-D-glucuronate(3-)  (intracellular)
   Genes: Selin_0716 or MetaCyc_GHGZ_731_MONOMER
   KEGG R00286

33. UDP-N-acetylmuramate:NADP+ oxidoreductase, EC 1.1.1.158
   H(+) + NADH(2-) + UDP-N-acetyl-3-O-(1-carboxylatovinyl)-alpha-D-glucosamine <=> UDP-N-acetyl-alpha-D-muramate + NAD(+)  (intracellular)
   Genes: Selin_0652
   KEGG R03191

34. UDP-N-acetylmuramate:NADP+ oxidoreductase, EC 1.1.1.158
   H(+) + UDP-N-acetyl-3-O-(1-carboxylatovinyl)-alpha-D-glucosamine + NADPH <=> NADP(+) + UDP-N-acetyl-alpha-D-muramate  (intracellular)
   Genes: Selin_0652 or MetaCyc_GHGZ_663_MONOMER
   KEGG R03192

35. Phosphoenolpyruvate:UDP-N-acetyl-D-glucosamine 1-carboxyvinyl-transferase, EC 2.5.1.7
   UDP-N-acetyl-alpha-D-glucosamine(2-) + phosphoenolpyruvate <=> UDP-N-acetyl-3-O-(1-carboxylatovinyl)-alpha-D-glucosamine + phosphate  (intracellular)
   Genes: Selin_0276 or MetaCyc_GHGZ_281_MONOMER
   KEGG R00660

36. chitobiose N-acetylglucosaminohydrolase, EC 3.2.1.52
   N,N'-diacetylchitobiose + H2O <=> 2 N-acetyl-D-glucosamine  (intracellular)
   Genes: Selin_0785
   KEGG R00022, R06141

37. phosphoenolpyruvate:N-acetyl-D-mannosamine-6-phosphate C-(1-carboxyvinyl)transferase (phosphate-hydrolysing, 2-carboxy-2-oxoethyl-forming), EC 2.5.1.56, 2.5.1.57
   N-acetyl-D-mannosamine-6-phosphate + H2O + phosphoenolpyruvate <=> N-acetylneuraminate-9-phosphate + phosphate  (intracellular)
   Genes: Selin_0869
   KEGG R04435

38. UDP-2,4-bis(acetamido)-2,4,6-trideoxy-beta-L-altropyranose hydrolase, EC 3.6.1.57
   H2O + UDP-2,4-diacetamido-2,4,6-trideoxy-beta-L-altrose <=> H(+) + UDP + 2,4-diacetamido-2,4,6-trideoxy-beta-L-altrose  (intracellular)
   Genes: MetaCyc_GHGZ_887_MONOMER
   KEGG R09834

39. UDP-N-acetyl-D-glucosamine 2-epimerase, EC 3.2.1.-, 3.2.1.183, 5.1.3.14
   H2O + UDP-N-acetyl-alpha-D-glucosamine(2-) <=> H(+) + UDP + N-acetyl-alpha-D-mannosamine  (intracellular)
   KEGG R00414

Genes: Selin_1312, Selin_2216, MetaCyc_GHGZ_226_MONOMER, MetaCyc_GHGZ_1562_MONOMER, MetaCyc_GHGZ_2264_MONOMER, Selin_0420, Selin_0240, MetaCyc_GHGZ_245_MONOMER, Selin_0716, MetaCyc_GHGZ_731_MONOMER, Selin_1893, Selin_1894, Selin_1895, Selin_1896, Selin_2401, Selin_0187, Selin_0221, Selin_0210, MetaCyc_GHGZ_215_MONOMER, Selin_2467, MetaCyc_GHGZ_213_MONOMER, MetaCyc_GHGZ_2516_MONOMER, Selin_2274, Selin_1971, MetaCyc_GHGZ_2014_MONOMER, Selin_0774, Selin_1747, MetaCyc_GHGZ_791_MONOMER, Selin_2201, Selin_0717, MetaCyc_GHGZ_732_MONOMER, Selin_0875, Selin_2328, MetaCyc_GHGZ_2376_MONOMER, Selin_0276, MetaCyc_GHGZ_281_MONOMER, Selin_0652, MetaCyc_GHGZ_663_MONOMER, Selin_0869, Selin_0785, Selin_0876, MetaCyc_GHGZ_893_MONOMER, Selin_0715, MetaCyc_GHGZ_1309_MONOMER, MetaCyc_GHGZ_887_MONOMER, MetaCyc_GHGZ_886_MONOMER

Subsystem: Amino sugar and nucleotide sugar metabolism